akk_GCF_026072915.1 (Zhangjyfree/fast-mic-manuscript): glucosylglycerol biosynthesis
Organism: an organism or community that the file does not name
7 reactions and 2 genes.

1. sn-Glycerol-3-phosphate:NAD+ 2-oxidoreductase, EC 1.1.1.94
   H+ + NADH + Glycerone-phosphate => NAD + Glycerol-3-phosphate  (cytosol)
   Genes: NZ_AP025943_1_1027
   KEGG R00842; MetaNetX MNXR99876

2. sn-Glycerol-3-phosphate:NADP+ 2-oxidoreductase, EC 1.1.1.94
   H+ + NADPH + Glycerone-phosphate => NADP + Glycerol-3-phosphate  (cytosol)
   Genes: NZ_AP025943_1_1027
   KEGG R00844; MetaNetX MNXR99877

3. alpha-D-Glucose 1-phosphate 1,6-phosphomutase, EC 5.4.2.2
   Glucose-1-phosphate <=> D-glucose-6-phosphate  (cytosol)
   Genes: NZ_AP025943_1_1780
   KEGG R08639; MetaNetX MNXR102548

4. D-Ribose 1,5-phosphomutase, EC 5.4.2.2
   Ribose 1-phosphate <=> ribose-5-phosphate  (cytosol)
   Genes: NZ_AP025943_1_1780
   MetaNetX MNXR106810

5. alpha-D-Hexose 1-phosphate 1,6-phosphomutase, EC 5.4.2.2
   alpha-D-Hexose 1-phosphate <=> alpha-D-Hexose 6-phosphate  (cytosol)
   Genes: NZ_AP025943_1_1780
   KEGG R03319; MetaNetX MNXR108091

6. alpha-D-glucose 1,6-phosphomutase, EC 5.4.2.2
   Glucose-1-phosphate <=> beta-D-Glucose 6-phosphate  (cytosol)
   Genes: NZ_AP025943_1_1780

7. D-Ribose 1,5-phosphomutase, EC 5.4.2.2
   Ribose 1-phosphate <=> alpha-D-Ribose 5-phosphate  (cytosol)
   Genes: NZ_AP025943_1_1780

Genes: NZ_AP025943_1_1027, NZ_AP025943_1_1780